Pathway: Metabolic pathways - Bacillus sp. KH172YL63 (part 1 of 2)
KEGG pathway back01100
Organism: Bacillus sp. KH172YL63 (Prokaryotes > Bacteria > Bacilli > Bacillus)
Projected from a reference pathway through KEGG orthologs, so not all of it need apply to this organism.
Only part of this genome's gene assignments is listed here.
Class: Pathway map

## UDP-MurNAc biosynthesis, Fru-6P => UDP-MurNAc (module M00995, complete in this genome)
(1) D-Fructose 6-phosphate <=> D-Glucosamine 6-phosphate. Reaction R00768.
(2) D-Glucosamine 6-phosphate <=> alpha-D-Glucosamine 1-phosphate. Reaction R02060.
(3) alpha-D-Glucosamine 1-phosphate <=> N-Acetyl-alpha-D-glucosamine 1-phosphate. Acetyl-CoA + alpha-D-Glucosamine 1-phosphate <=> CoA + N-Acetyl-alpha-D-glucosamine 1-phosphate (R05332, EC 2.3.1.157). Catalysed by bifunctional UDP-N-acetylglucosamine pyrophosphorylase / glucosamine-1-phosphate N-acetyltransferase: glmU (KH172YL63_00530).
(4) N-Acetyl-alpha-D-glucosamine 1-phosphate <=> UDP-N-acetyl-alpha-D-glucosamine. UTP + N-Acetyl-alpha-D-glucosamine 1-phosphate <=> Diphosphate + UDP-N-acetyl-alpha-D-glucosamine (R00416, EC 2.7.7.23). Catalysed by bifunctional UDP-N-acetylglucosamine pyrophosphorylase / glucosamine-1-phosphate N-acetyltransferase: glmU.
(5) UDP-N-acetyl-alpha-D-glucosamine <=> UDP-N-acetyl-3-(1-carboxyvinyl)-D-glucosamine. Phosphoenolpyruvate + UDP-N-acetyl-alpha-D-glucosamine <=> UDP-N-acetyl-3-(1-carboxyvinyl)-D-glucosamine + Orthophosphate (R00660, EC 2.5.1.7). Catalysed by UDP-N-acetylglucosamine 1-carboxyvinyltransferase: murA1 (KH172YL63_40510), murA2 (KH172YL63_40840).
(6) UDP-N-acetyl-3-(1-carboxyvinyl)-D-glucosamine <=> UDP-N-acetylmuramate. Reaction R03191 or R03192.

## Phosphate acetyltransferase-acetate kinase pathway, acetyl-CoA => acetate (module M00579, complete in this genome)
(1) Acetyl-CoA <=> Acetyl phosphate. Acetyl-CoA + Orthophosphate <=> CoA + Acetyl phosphate (R00230, EC 2.3.1.8). Catalysed by phosphate acetyltransferase: eutD (KH172YL63_41180).
(2) Acetyl phosphate <=> Acetate. ATP + Acetate <=> ADP + Acetyl phosphate (R00315, EC 2.7.2.1). Catalysed by acetate kinase: ackA (KH172YL63_33790).

## Glycolysis, core module involving three-carbon compounds (module M00002, partly present)
(1) Glycerone phosphate <=> D-Glyceraldehyde 3-phosphate. D-Glyceraldehyde 3-phosphate <=> Glycerone phosphate (R01015, EC 5.3.1.1). Catalysed by triosephosphate isomerase (TIM): tpiA (KH172YL63_37330).
(2) D-Glyceraldehyde 3-phosphate <=> 3-Phospho-D-glyceroyl phosphate. D-Glyceraldehyde 3-phosphate + Orthophosphate + NAD+ <=> 3-Phospho-D-glyceroyl phosphate + NADH + H+ (R01061, EC 1.2.1.12). Catalysed by glyceraldehyde 3-phosphate dehydrogenase (phosphorylating): gapA (KH172YL63_37350).
(3) 3-Phospho-D-glyceroyl phosphate <=> 3-Phospho-D-glycerate. ATP + 3-Phospho-D-glycerate <=> ADP + 3-Phospho-D-glyceroyl phosphate (R01512, EC 2.7.2.3). Catalysed by phosphoglycerate kinase: pgk (KH172YL63_37340).
(4) 3-Phospho-D-glycerate <=> 2-Phospho-D-glycerate. Reaction R01518.
(5) 2-Phospho-D-glycerate <=> Phosphoenolpyruvate. Reaction R00658.
(6) Phosphoenolpyruvate <=> Pyruvate. ATP + Pyruvate <=> ADP + Phosphoenolpyruvate (R00200, EC 2.7.1.40). Catalysed by pyruvate kinase: pyk (KH172YL63_32440).

## C10-C20 isoprenoid biosynthesis, bacteria (module M00364, partly present)
(1) Dimethylallyl diphosphate + Isopentenyl diphosphate <=> Geranyl diphosphate. Dimethylallyl diphosphate + Isopentenyl diphosphate <=> Diphosphate + Geranyl diphosphate (R01658, EC 2.5.1.1). Catalysed by geranylgeranyl diphosphate synthase, type II: ispA (KH172YL63_28150).
(2) Geranyl diphosphate + Isopentenyl diphosphate <=> trans,trans-Farnesyl diphosphate. Geranyl diphosphate + Isopentenyl diphosphate <=> Diphosphate + trans,trans-Farnesyl diphosphate (R02003, EC 2.5.1.10). Catalysed by geranylgeranyl diphosphate synthase, type II: ispA.
(3) trans,trans-Farnesyl diphosphate + Isopentenyl diphosphate <=> Geranylgeranyl diphosphate. trans,trans-Farnesyl diphosphate + Isopentenyl diphosphate <=> Diphosphate + Geranylgeranyl diphosphate (R02061, EC 2.5.1.29). Catalysed by geranylgeranyl diphosphate synthase, type II: ispA.

## Pyrimidine ribonucleotide biosynthesis, UMP => UDP/UTP,CDP/CTP (module M00052, partly present)
(1) UMP <=> UDP. ATP + UMP <=> ADP + UDP (R00158, EC 2.7.4.22). Catalysed by uridylate kinase: smbA (KH172YL63_15170).
(2) UDP <=> UTP. Reaction R00156.
(3) UTP <=> CTP. ATP + UTP + Ammonia <=> ADP + Orthophosphate + CTP (R00571, EC 6.3.4.2). Catalysed by CTP synthase: pyrG (KH172YL63_40890). Alternatively: ATP + UTP + L-Glutamine + H2O <=> ADP + Orthophosphate + CTP + L-Glutamate (R00573, EC 6.3.4.2). Catalysed by CTP synthase: pyrG.
(4) CTP <=> CDP. Reaction R00570.

## Glycine cleavage system (module M00621, partly present)
(1) Glycine + Lipoylprotein <=> [Protein]-S8-aminomethyldihydrolipoyllysine + CO2. Reaction R03425.
(2) [Protein]-S8-aminomethyldihydrolipoyllysine + Tetrahydrofolate <=> Dihydrolipoylprotein + 5,10-Methylenetetrahydrofolate + Ammonia (R04125, EC 2.1.2.10). Catalysed by glycine cleavage system T protein (aminomethyltransferase): gcvT (KH172YL63_28430).
(3) Dihydrolipoylprotein <=> Lipoylprotein. Dihydrolipoylprotein + NAD+ <=> Lipoylprotein + NADH + H+ (R03815, EC 1.8.1.4). Catalysed by dihydrolipoyl dehydrogenase: pdhD (KH172YL63_13240), bfmbC (KH172YL63_28000).
(4) From the substrate of step 2: Glycine + Tetrahydrofolate <=> Ammonia + 5,10-Methylenetetrahydrofolate. Glycine + Tetrahydrofolate + NAD+ <=> 5,10-Methylenetetrahydrofolate + Ammonia + CO2 + NADH + H+ (R01221, EC 1.4.1.27). Catalysed by dihydrolipoyl dehydrogenase: pdhD, bfmbC; glycine cleavage system T protein (aminomethyltransferase): gcvT; glycine cleavage system H protein: gcvH (KH172YL63_36400).

## Polyamine biosynthesis, arginine => agmatine => putrescine => spermidine (module M00133, partly present)
(1) L-Arginine <=> Agmatine. Reaction R00566.
(2) Agmatine <=> Putrescine. Agmatine + H2O <=> Putrescine + Urea (R01157, EC 3.5.3.11). Catalysed by agmatinase: speB (KH172YL63_41060).
(3) New starting compound: S-Adenosyl-L-methionine <=> S-Adenosylmethioninamine. S-Adenosyl-L-methionine + H+ <=> S-Adenosylmethioninamine + CO2 (R00178, EC 4.1.1.50). Catalysed by S-adenosylmethionine decarboxylase: speD (KH172YL63_19740), speH (KH172YL63_32250).
(4) S-Adenosylmethioninamine + Putrescine <=> Spermidine. Reaction R01920.

## Pentose phosphate pathway, oxidative phase, glucose-6P => ribulose-5P (module M00006, partly present)
(1) beta-D-Glucose 6-phosphate <=> D-Glucono-1,5-lactone 6-phosphate. Reaction R02736 or R10907.
(2) D-Glucono-1,5-lactone 6-phosphate <=> 6-Phospho-D-gluconate. Reaction R02035.
(3) 6-Phospho-D-gluconate <=> D-Ribulose 5-phosphate. 6-Phospho-D-gluconate + NADP+ <=> D-Ribulose 5-phosphate + CO2 + NADPH + H+ (R01528, EC 1.1.1.44). Catalysed by 6-phosphogluconate dehydrogenase: gndA_2 (KH172YL63_27810). Alternatively: 6-Phospho-D-gluconate + NAD+ <=> D-Ribulose 5-phosphate + CO2 + NADH + H+ (R10221, EC 1.1.1.343). Catalysed by 6-phosphogluconate dehydrogenase: gndA_2.

## Further reactions
* Acetyl-[acyl-carrier protein] + Malonyl-[acyl-carrier protein] <=> Acetoacetyl-[acp]. Acetyl-[acyl-carrier protein] + Malonyl-[acyl-carrier protein] <=> Acetoacetyl-[acp] + CO2 + Acyl-carrier protein (R04355, EC 2.3.1.179). Catalysed by 3-oxoacyl-[acyl-carrier-protein] synthase II: fabF (KH172YL63_11640).
* But-2-enoyl-[acyl-carrier protein] <=> Butyryl-[acp]. Butyryl-[acp] + NAD+ <=> But-2-enoyl-[acyl-carrier protein] + NADH + H+ (R04429, EC 1.3.1.9). Catalysed by enoyl-[acyl-carrier protein] reductase I: fabI (KH172YL63_11940).
* But-2-enoyl-[acyl-carrier protein] <=> Butyryl-[acp]. Butyryl-[acp] + NADP+ <=> But-2-enoyl-[acyl-carrier protein] + NADPH + H+ (R04430, EC 1.3.1.10). Catalysed by enoyl-[acyl-carrier protein] reductase I: fabI.
* Butyryl-[acp] + Malonyl-[acyl-carrier protein] <=> 3-Oxohexanoyl-[acp]. Butyryl-[acp] + Malonyl-[acyl-carrier protein] <=> 3-Oxohexanoyl-[acp] + CO2 + Acyl-carrier protein (R04952, EC 2.3.1.179). Catalysed by 3-oxoacyl-[acyl-carrier-protein] synthase II: fabF.
* trans-Hex-2-enoyl-[acp] <=> Hexanoyl-[acp]. Hexanoyl-[acp] + NAD+ <=> trans-Hex-2-enoyl-[acp] + NADH + H+ (R04955, EC 1.3.1.9). Catalysed by enoyl-[acyl-carrier protein] reductase I: fabI.
* trans-Hex-2-enoyl-[acp] <=> Hexanoyl-[acp]. Hexanoyl-[acp] + NADP+ <=> trans-Hex-2-enoyl-[acp] + NADPH + H+ (R04956, EC 1.3.1.10). Catalysed by enoyl-[acyl-carrier protein] reductase I: fabI.
* Hexanoyl-[acp] + Malonyl-[acyl-carrier protein] <=> 3-Oxooctanoyl-[acp]. Hexanoyl-[acp] + Malonyl-[acyl-carrier protein] <=> 3-Oxooctanoyl-[acp] + CO2 + Acyl-carrier protein (R04957, EC 2.3.1.179). Catalysed by 3-oxoacyl-[acyl-carrier-protein] synthase II: fabF.
* trans-Oct-2-enoyl-[acp] <=> Octanoyl-[acp]. Octanoyl-[acp] + NAD+ <=> trans-Oct-2-enoyl-[acp] + NADH + H+ (R04958, EC 1.3.1.9). Catalysed by enoyl-[acyl-carrier protein] reductase I: fabI.
* trans-Oct-2-enoyl-[acp] <=> Octanoyl-[acp]. Octanoyl-[acp] + NADP+ <=> trans-Oct-2-enoyl-[acp] + NADPH + H+ (R04959, EC 1.3.1.10). Catalysed by enoyl-[acyl-carrier protein] reductase I: fabI.
* Octanoyl-[acp] + Malonyl-[acyl-carrier protein] <=> 3-Oxodecanoyl-[acp]. Octanoyl-[acp] + Malonyl-[acyl-carrier protein] <=> 3-Oxodecanoyl-[acp] + CO2 + Acyl-carrier protein (R04960, EC 2.3.1.179). Catalysed by 3-oxoacyl-[acyl-carrier-protein] synthase II: fabF.
* trans-Dec-2-enoyl-[acp] <=> Decanoyl-[acp]. Decanoyl-[acp] + NAD+ <=> trans-Dec-2-enoyl-[acp] + NADH + H+ (R04961, EC 1.3.1.9). Catalysed by enoyl-[acyl-carrier protein] reductase I: fabI.
* trans-Dec-2-enoyl-[acp] <=> Decanoyl-[acp]. Decanoyl-[acp] + NADP+ <=> trans-Dec-2-enoyl-[acp] + NADPH + H+ (R04962, EC 1.3.1.10). Catalysed by enoyl-[acyl-carrier protein] reductase I: fabI.
* Decanoyl-[acp] + Malonyl-[acyl-carrier protein] <=> 3-Oxododecanoyl-[acp]. Decanoyl-[acp] + Malonyl-[acyl-carrier protein] <=> 3-Oxododecanoyl-[acp] + CO2 + Acyl-carrier protein (R04963, EC 2.3.1.179). Catalysed by 3-oxoacyl-[acyl-carrier-protein] synthase II: fabF.
* trans-Dodec-2-enoyl-[acp] <=> Dodecanoyl-[acyl-carrier protein]. Dodecanoyl-[acyl-carrier protein] + NAD+ <=> trans-Dodec-2-enoyl-[acp] + NADH + H+ (R04724, EC 1.3.1.9). Catalysed by enoyl-[acyl-carrier protein] reductase I: fabI.
* trans-Dodec-2-enoyl-[acp] <=> Dodecanoyl-[acyl-carrier protein]. Dodecanoyl-[acyl-carrier protein] + NADP+ <=> trans-Dodec-2-enoyl-[acp] + NADPH + H+ (R04725, EC 1.3.1.10). Catalysed by enoyl-[acyl-carrier protein] reductase I: fabI.
* Dodecanoyl-[acyl-carrier protein] + Malonyl-[acyl-carrier protein] <=> 3-Oxotetradecanoyl-[acp]. Dodecanoyl-[acyl-carrier protein] + Malonyl-[acyl-carrier protein] <=> 3-Oxotetradecanoyl-[acp] + CO2 + Acyl-carrier protein (R04726, EC 2.3.1.179). Catalysed by 3-oxoacyl-[acyl-carrier-protein] synthase II: fabF.
* trans-Tetradec-2-enoyl-[acp] <=> Tetradecanoyl-[acp]. Tetradecanoyl-[acp] + NAD+ <=> trans-Tetradec-2-enoyl-[acp] + NADH + H+ (R04966, EC 1.3.1.9). Catalysed by enoyl-[acyl-carrier protein] reductase I: fabI.
* trans-Tetradec-2-enoyl-[acp] <=> Tetradecanoyl-[acp]. Tetradecanoyl-[acp] + NADP+ <=> trans-Tetradec-2-enoyl-[acp] + NADPH + H+ (R04967, EC 1.3.1.10). Catalysed by enoyl-[acyl-carrier protein] reductase I: fabI.
* Tetradecanoyl-[acp] + Malonyl-[acyl-carrier protein] <=> 3-Oxohexadecanoyl-[acp]. Tetradecanoyl-[acp] + Malonyl-[acyl-carrier protein] <=> 3-Oxohexadecanoyl-[acp] + CO2 + Acyl-carrier protein (R04968, EC 2.3.1.179). Catalysed by 3-oxoacyl-[acyl-carrier-protein] synthase II: fabF.
* trans-Hexadec-2-enoyl-[acp] <=> Hexadecanoyl-[acp]. Hexadecanoyl-[acp] + NAD+ <=> trans-Hexadec-2-enoyl-[acp] + NADH + H+ (R04969, EC 1.3.1.9). Catalysed by enoyl-[acyl-carrier protein] reductase I: fabI.
* trans-Hexadec-2-enoyl-[acp] <=> Hexadecanoyl-[acp]. Hexadecanoyl-[acp] + NADP+ <=> trans-Hexadec-2-enoyl-[acp] + NADPH + H+ (R04970, EC 1.3.1.10). Catalysed by enoyl-[acyl-carrier protein] reductase I: fabI.
* 3-Oxopalmitoyl-CoA <=> Tetradecanoyl-CoA + Acetyl-CoA. Tetradecanoyl-CoA + Acetyl-CoA <=> CoA + 3-Oxopalmitoyl-CoA (R03991, EC 2.3.1.16). Catalysed by acetyl-CoA acyltransferase: fadA (KH172YL63_36450).
* 3-Oxotetradecanoyl-CoA <=> Lauroyl-CoA + Acetyl-CoA. Lauroyl-CoA + Acetyl-CoA <=> CoA + 3-Oxotetradecanoyl-CoA (R03858, EC 2.3.1.16). Catalysed by acetyl-CoA acyltransferase: fadA.
* 3-Oxododecanoyl-CoA <=> Decanoyl-CoA + Acetyl-CoA. Decanoyl-CoA + Acetyl-CoA <=> CoA + 3-Oxododecanoyl-CoA (R04742, EC 2.3.1.16). Catalysed by acetyl-CoA acyltransferase: fadA.
* 3-Oxodecanoyl-CoA <=> Octanoyl-CoA + Acetyl-CoA. Octanoyl-CoA + Acetyl-CoA <=> CoA + 3-Oxodecanoyl-CoA (R03778, EC 2.3.1.16). Catalysed by acetyl-CoA acyltransferase: fadA.
* 3-Oxooctanoyl-CoA <=> Hexanoyl-CoA + Acetyl-CoA. Hexanoyl-CoA + Acetyl-CoA <=> CoA + 3-Oxooctanoyl-CoA (R04747, EC 2.3.1.16). Catalysed by acetyl-CoA acyltransferase: fadA.
* Hexanoyl-CoA <=> trans-Hex-2-enoyl-CoA. Hexanoyl-CoA + FAD <=> trans-Hex-2-enoyl-CoA + FADH2 (R04751, EC 1.3.8.1). Catalysed by butyryl-CoA dehydrogenase: KH172YL63_40950.
* 3-Oxohexanoyl-CoA <=> Butanoyl-CoA + Acetyl-CoA. Acetyl-CoA + Butanoyl-CoA <=> CoA + 3-Oxohexanoyl-CoA (R01177, EC 2.3.1.16). Catalysed by acetyl-CoA acyltransferase: fadA.
* Butanoyl-CoA <=> Crotonoyl-CoA. Butanoyl-CoA + FAD <=> FADH2 + Crotonoyl-CoA (R01175, EC 1.3.8.1). Catalysed by butyryl-CoA dehydrogenase: KH172YL63_40950.
* Acetoacetyl-CoA <=> Acetyl-CoA. 2 Acetyl-CoA <=> CoA + Acetoacetyl-CoA (R00238, EC 2.3.1.16). Catalysed by acetyl-CoA acyltransferase: fadA.
* Acetyl-CoA <=> Malonyl-CoA. ATP + Acetyl-CoA + HCO3- <=> ADP + Orthophosphate + Malonyl-CoA (R00742, EC 6.4.1.2). Catalysed by acetyl-CoA carboxylase, biotin carboxylase subunit: accC (KH172YL63_28220).
* Succinate <=> Fumarate. Quinone + Succinate <=> Hydroquinone + Fumarate (R02164, EC 1.3.5.1). Catalysed by succinate dehydrogenase iron-sulfur subunit: sdhB (KH172YL63_31800).
* Fumarate <=> (S)-Malate. (S)-Malate <=> Fumarate + H2O (R01082, EC 4.2.1.2). Catalysed by fumarate hydratase, class II: fumC (KH172YL63_10310).
* 3-Oxo-OPC8-CoA <=> OPC6-CoA. OPC6-CoA + Acetyl-CoA <=> CoA + 3-Oxo-OPC8-CoA (R07891, EC 2.3.1.16). Catalysed by acetyl-CoA acyltransferase: fadA.
* 3-Oxo-OPC6-CoA <=> OPC4-CoA. OPC4-CoA + Acetyl-CoA <=> CoA + 3-Oxo-OPC6-CoA (R07895, EC 2.3.1.16). Catalysed by acetyl-CoA acyltransferase: fadA.
* 3-Oxo-OPC4-CoA <=> (+)-7-Isojasmonic acid CoA. (+)-7-Isojasmonic acid CoA + Acetyl-CoA <=> CoA + 3-Oxo-OPC4-CoA (R07899, EC 2.3.1.16). Catalysed by acetyl-CoA acyltransferase: fadA.
* Pyruvate <=> Oxaloacetate. ATP + Pyruvate + HCO3- <=> ADP + Orthophosphate + Oxaloacetate (R00344, EC 6.4.1.1). Catalysed by pyruvate carboxylase: pyc (KH172YL63_13490).
* Succinate <=> Succinyl-CoA. ATP + Succinate + CoA <=> ADP + Orthophosphate + Succinyl-CoA (R00405, EC 6.2.1.5). Catalysed by succinyl-CoA synthetase alpha subunit: sucD (KH172YL63_14730); succinyl-CoA synthetase beta subunit: sucC (KH172YL63_14720).
* 2-Oxoglutarate <=> Isocitrate. Isocitrate + NADP+ <=> 2-Oxoglutarate + CO2 + NADPH + H+ (R00267, EC 1.1.1.42). Catalysed by isocitrate dehydrogenase: icd (KH172YL63_32400).
* Isocitrate <=> Oxalosuccinate. Isocitrate + NADP+ <=> Oxalosuccinate + NADPH + H+ (R01899, EC 1.1.1.42). Catalysed by isocitrate dehydrogenase: icd.
* Oxalosuccinate <=> 2-Oxoglutarate. Oxalosuccinate <=> 2-Oxoglutarate + CO2 (R00268, EC 1.1.1.42). Catalysed by isocitrate dehydrogenase: icd.
* D-Fructose 1,6-bisphosphate <=> D-Fructose 6-phosphate. D-Fructose 1,6-bisphosphate + H2O <=> D-Fructose 6-phosphate + Orthophosphate (R00762, EC 3.1.3.11). Catalysed by fructose-1,6-bisphosphatase II: fbp (KH172YL63_40830).
* L-Methionine <=> S-Adenosyl-L-methionine. Orthophosphate + Diphosphate + S-Adenosyl-L-methionine <=> ATP + L-Methionine + H2O (R00177, EC 2.5.1.6). Catalysed by S-adenosylmethionine synthetase: metK (KH172YL63_34830).
* 5'-Phosphoribosyl-N-formylglycinamide <=> 2-(Formamido)-N1-(5'-phosphoribosyl)acetamidine. ATP + 5'-Phosphoribosyl-N-formylglycinamide + L-Glutamine + H2O <=> ADP + Orthophosphate + 2-(Formamido)-N1-(5'-phosphoribosyl)acetamidine + L-Glutamate (R04463, EC 6.3.5.3). Catalysed by phosphoribosylformylglycinamidine synthase subunit PurL: purL (KH172YL63_03330).
* 2-(Formamido)-N1-(5'-phosphoribosyl)acetamidine <=> Aminoimidazole ribotide. ATP + 2-(Formamido)-N1-(5'-phosphoribosyl)acetamidine <=> ADP + Orthophosphate + Aminoimidazole ribotide (R04208, EC 6.3.3.1). Catalysed by phosphoribosylformylglycinamidine cyclo-ligase: purM (KH172YL63_03350).
* 3-(Imidazol-4-yl)-2-oxopropyl phosphate <=> L-Histidinol phosphate. L-Histidinol phosphate + 2-Oxoglutarate <=> 3-(Imidazol-4-yl)-2-oxopropyl phosphate + L-Glutamate (R03243, EC 2.6.1.9). Catalysed by histidinol-phosphate aminotransferase: hisC1 (KH172YL63_04600), hisC (KH172YL63_26610).
* L-Glutamate <=> L-Glutamyl-tRNA(Glu). tRNA(Glu) + L-Glutamate + ATP <=> L-Glutamyl-tRNA(Glu) + Diphosphate + AMP (R05578, EC 6.1.1.24). Catalysed by nondiscriminating glutamyl-tRNA synthetase: gltX (KH172YL63_00980).
* L-Glutamyl-tRNA(Glu) <=> (S)-4-Amino-5-oxopentanoate. L-Glutamyl-tRNA(Glu) + NADPH + H+ <=> (S)-4-Amino-5-oxopentanoate + tRNA(Glu) + NADP+ (R04109, EC 1.2.1.70). Catalysed by glutamyl-tRNA reductase: hemA (KH172YL63_31580).
* Uroporphyrinogen III <=> Coproporphyrinogen III. Uroporphyrinogen III <=> Coproporphyrinogen III + 4 CO2 (R03197, EC 4.1.1.37). Catalysed by uroporphyrinogen decarboxylase: hemE (KH172YL63_10800).
* Malonyl-[acp] methyl ester <=> 3-Ketoglutaryl-[acp] methyl ester. Malonyl-[acp] methyl ester + Malonyl-[acyl-carrier protein] <=> 3-Ketoglutaryl-[acp] methyl ester + CO2 + Acyl-carrier protein (R10115, EC 2.3.1.179). Catalysed by 3-oxoacyl-[acyl-carrier-protein] synthase II: fabF.
* Enoylglutaryl-[acp] methyl ester <=> Glutaryl-[acp] methyl ester. Enoylglutaryl-[acp] methyl ester + NADPH + H+ <=> Glutaryl-[acp] methyl ester + NADP+ (R10118, EC 1.3.1.10). Catalysed by enoyl-[acyl-carrier protein] reductase I: fabI.
* Glutaryl-[acp] methyl ester <=> 3-Ketopimeloyl-[acp] methyl ester. Glutaryl-[acp] methyl ester + Malonyl-[acyl-carrier protein] <=> 3-Ketopimeloyl-[acp] methyl ester + CO2 + Acyl-carrier protein (R10119, EC 2.3.1.179). Catalysed by 3-oxoacyl-[acyl-carrier-protein] synthase II: fabF.
* Enoylpimeloyl-[acp] methyl ester <=> Pimeloyl-[acyl-carrier protein] methyl ester. Enoylpimeloyl-[acp] methyl ester + NADPH + H+ <=> Pimeloyl-[acyl-carrier protein] methyl ester + NADP+ (R10122, EC 1.3.1.10). Catalysed by enoyl-[acyl-carrier protein] reductase I: fabI.
* Uridine <=> alpha-D-Ribose 1-phosphate. Uridine + Orthophosphate <=> Uracil + alpha-D-Ribose 1-phosphate (R01876, EC 2.4.2.2). Catalysed by pyrimidine-nucleoside phosphorylase: pdp (KH172YL63_27370).
* GTP <=> 2,5-Diamino-6-(5-phospho-D-ribosylamino)pyrimidin-4(3H)-one. GTP + 4 H2O <=> Formate + 2,5-Diamino-6-(5-phospho-D-ribosylamino)pyrimidin-4(3H)-one + 2 Orthophosphate (R00425, EC 3.5.4.25). Catalysed by 3,4-dihydroxy 2-butanone 4-phosphate synthase / GTP cyclohydrolase II: ribBA (KH172YL63_24970).
* 5-Amino-6-(5'-phospho-D-ribitylamino)uracil <=> 5-Amino-6-(1-D-ribitylamino)uracil. 5-Amino-6-(5'-phospho-D-ribitylamino)uracil + H2O <=> 5-Amino-6-(1-D-ribitylamino)uracil + Orthophosphate (R07280, EC 3.1.3.104). Catalysed by 5-amino-6-(5-phospho-D-ribitylamino)uracil phosphatase: yitU (KH172YL63_11510).
* D-Ribulose 5-phosphate <=> L-3,4-Dihydroxybutan-2-one 4-phosphate. D-Ribulose 5-phosphate <=> L-3,4-Dihydroxybutan-2-one 4-phosphate + Formate (R07281, EC 4.1.99.12). Catalysed by 3,4-dihydroxy 2-butanone 4-phosphate synthase / GTP cyclohydrolase II: ribBA.
* 6,7-Dimethyl-8-(D-ribityl)lumazine <=> Riboflavin. 2 6,7-Dimethyl-8-(D-ribityl)lumazine <=> Riboflavin + 5-Amino-6-(1-D-ribitylamino)uracil (R00066, EC 2.5.1.9). Catalysed by riboflavin synthase: ribE (KH172YL63_24980).
* (2S,4S)-4-Hydroxy-2,3,4,5-tetrahydrodipicolinate <=> 2,3,4,5-Tetrahydrodipicolinate. 2,3,4,5-Tetrahydrodipicolinate + NAD+ + H2O <=> (2S,4S)-4-Hydroxy-2,3,4,5-tetrahydrodipicolinate + NADH + H+ (R04198, EC 1.17.1.8). Catalysed by 4-hydroxy-tetrahydrodipicolinate reductase: dapB (KH172YL63_26460).
* (2S,4S)-4-Hydroxy-2,3,4,5-tetrahydrodipicolinate <=> 2,3,4,5-Tetrahydrodipicolinate. 2,3,4,5-Tetrahydrodipicolinate + NADP+ + H2O <=> (2S,4S)-4-Hydroxy-2,3,4,5-tetrahydrodipicolinate + NADPH + H+ (R04199, EC 1.17.1.8). Catalysed by 4-hydroxy-tetrahydrodipicolinate reductase: dapB.
* 2,3,4,5-Tetrahydrodipicolinate <=> N-Acetyl-L-2-amino-6-oxopimelate. 2,3,4,5-Tetrahydrodipicolinate + Acetyl-CoA + H2O <=> N-Acetyl-L-2-amino-6-oxopimelate + CoA (R04364, EC 2.3.1.89). Catalysed by tetrahydrodipicolinate N-acetyltransferase: dapH (KH172YL63_13070).
* D-Xylulose <=> D-Xylulose 5-phosphate. ATP + D-Xylulose <=> ADP + D-Xylulose 5-phosphate (R01639, EC 2.7.1.17). Catalysed by xylulokinase: xylB (KH172YL63_06510).
* L-Cystathionine <=> L-Homocysteine. L-Cystathionine + H2O <=> L-Homocysteine + Ammonia + Pyruvate (R01286, EC 4.4.1.13). Catalysed by cysteine-S-conjugate beta-lyase: metC_1 (KH172YL63_16920).
* 3-Oxoadipyl-CoA <=> Succinyl-CoA. Succinyl-CoA + Acetyl-CoA <=> CoA + 3-Oxoadipyl-CoA (R00829, EC 2.3.1.16). Catalysed by acetyl-CoA acyltransferase: fadA.
* 4-Methyl-2-oxopentanoate + Thiamin diphosphate <=> 3-Methyl-1-hydroxybutyl-ThPP + CO2 (R07601, EC 1.2.4.4). Catalysed by 2-oxoisovalerate dehydrogenase E1 component subunit alpha: bfmbAa (KH172YL63_27990).
* 3-Methyl-1-hydroxybutyl-ThPP + Enzyme N6-(lipoyl)lysine <=> [Dihydrolipoyllysine-residue (2-methylpropanoyl)transferase] S-(3-methylbutanoyl)dihydrolipoyllysine + Thiamin diphosphate (R07602, EC 1.2.4.4). Catalysed by 2-oxoisovalerate dehydrogenase E1 component subunit alpha: bfmbAa.
* Enzyme N6-(dihydrolipoyl)lysine <=> Enzyme N6-(lipoyl)lysine. Enzyme N6-(dihydrolipoyl)lysine + NAD+ <=> Enzyme N6-(lipoyl)lysine + NADH + H+ (R07618, EC 1.8.1.4). Catalysed by dihydrolipoyl dehydrogenase: pdhD, bfmbC.
* 2-C-Methyl-D-erythritol 2,4-cyclodiphosphate <=> 1-Hydroxy-2-methyl-2-butenyl 4-diphosphate. 2-C-Methyl-D-erythritol 2,4-cyclodiphosphate + 2 Reduced ferredoxin <=> 1-Hydroxy-2-methyl-2-butenyl 4-diphosphate + H2O + 2 Oxidized ferredoxin (R08689, EC 1.17.7.1). Catalysed by (E)-4-hydroxy-3-methylbut-2-enyl-diphosphate synthase: ispG (KH172YL63_29700).
